AGORA2 Bifidobacterium adolescentis ATCC 15703: Ubiquinone and other terpenoid-quinone biosynthesis
Organism: Bifidobacterium adolescentis ATCC 15703
13 reactions and 2 genes.

1. Chorismate pyruvate lyase (CHRPL), EC 4.1.3.40
   chorismate -> 4-hydroxybenzoate + Pyruvate  (cytosol)

2. Hydroxybenzoate octaprenyltransferase (HBZOPT), EC 2.5.1.39
   4-hydroxybenzoate + all-trans-Octaprenyl diphosphate -> 3-Octaprenyl-4-hydroxybenzoate + Diphosphate  (cytosol)

3. Octaprenyl-hydroxybenzoate decarboxylase (OPHBDC), EC 4.1.1.-
   3-Octaprenyl-4-hydroxybenzoate + H+ -> 2-Octaprenylphenol + CO2  (cytosol)

4. 2-Octaprenylphenol hydroxylase (anaerobic) (OPHHX3)
   2-Octaprenylphenol + 2 ATP + 3 H2O + NAD+ -> 2-Octaprenyl-6-hydroxyphenol + 2 ADP + 3 H+ + NADH + 2 phosphate  (cytosol)

5. 2-octaprenyl-6-hydroxyphenol methylase (OHPHM), EC 2.1.1.222, 2.1.1.64
   2-Octaprenyl-6-hydroxyphenol + S-Adenosyl-L-methionine -> 2-Octaprenyl-6-methoxyphenol + S-Adenosyl-L-homocysteine + H+  (cytosol)

6. 2-octaprenyl-6-methoxyphenol hydroxylase (anaerobic) (OMPHHX3), EC 1.14.13.-
   2-Octaprenyl-6-methoxyphenol + 2 ATP + 3 H2O + NAD+ -> 2-Octaprenyl-6-methoxy-1,4-benzoquinol + 2 ADP + 3 H+ + NADH + 2 phosphate  (cytosol)

7. 2-Octaprenyl-6-methoxy-benzoquinol methylase (OMBZLM), EC 2.1.1.201
   2-Octaprenyl-6-methoxy-1,4-benzoquinol + S-Adenosyl-L-methionine -> 2-Octaprenyl-3-methyl-6-methoxy- 1,4-benzoquinol + S-Adenosyl-L-homocysteine + H+  (cytosol)

8. 2-Octaprenyl-3-methyl-6-methoxy-1,4-benzoquinol hydroxylase (anaerobic) (OMMBLHX3), EC 1.14.13.-
   2-Octaprenyl-3-methyl-6-methoxy- 1,4-benzoquinol + 2 ATP + 3 H2O + NAD+ -> 2-Octaprenyl-3-methyl-5-hydroxy-6-methoxy-1,4-benzoquinol + 2 ADP + 3 H+ + NADH + 2 phosphate  (cytosol)

9. 3-Dimethylubiquinonol 3-methyltransferase (DMQMT), EC 2.1.1.64
   2-Octaprenyl-3-methyl-5-hydroxy-6-methoxy-1,4-benzoquinol + S-Adenosyl-L-methionine -> S-Adenosyl-L-homocysteine + H+ + Ubiquinol-8  (cytosol)

10. S-adenosylmethione:2-demthylmenaquinone methyltransferase (menaquinone 8) (AMMQT8r)
   2-Demethylmenaquinone 8 + S-Adenosyl-L-methionine <-> S-Adenosyl-L-homocysteine + H+ + Menaquinone 8  (cytosol)

11. 1,4-dihydroxy-2-naphthoate octaprenyltransferase (EC 2.5.1.74) (DHNAOPT)
   1,4-Dihydroxy-2-naphthoate + Phytyl diphosphate <-> CO2 + Demethylphylloquinone + H+ + Diphosphate  (cytosol)
   Genes: 367928.17.peg.405

12. 1,4-dihydroxy-2-naphthoate octaprenyltransferase (DHNAOT)
   1,4-Dihydroxy-2-naphthoate + all-trans-Octaprenyl diphosphate -> 2-Demethylmenaquinone 8 + CO2 + H+ + Diphosphate  (cytosol)
   Genes: 367928.6.404.peg

13. 1,4-dihydroxy-2-naphthoate octaprenyltransferase (DHNAOT4), EC 2.5.1.74
   1,4-Dihydroxy-2-naphthoate + H+ + all-trans-Octaprenyl diphosphate -> 2-Demethylmenaquinol 8 + CO2 + Diphosphate  (cytosol)
   Genes: 367928.17.peg.405

Genes: 367928.17.peg.405, 367928.6.404.peg